One subsystem of BmicrotiRI (maureencarey/paradigm), a genome-scale metabolic model of an organism or community that the file does not name: 9 reactions and 5 genes.
The model file names no subsystems; reactions are grouped by the subsystem or pathway that their identifiers have in BiGG, VMH, KEGG or MetaCyc, so a group may be only a fragment of its pathway.

1. Ribose-5-phosphate isomerase, EC 5.3.1.6
   Alpha-D-Ribose 5-phosphate => D-Ribulose 5-phosphate  (cytosol)
   Genes: BmR1_04g05695-t32_1-p1

2. Transketolase, EC 2.2.1.1
   Alpha-D-Ribose 5-phosphate + D-Xylulose 5-phosphate => Glyceraldehyde 3-phosphate + Sedoheptulose 7-phosphate  (cytosol)
   Genes: BMR1_03g00768-t32_1-p1

3. Phosphofructokinase (s7p), EC 2.7.1.11
   ATP + Sedoheptulose 7-phosphate => ADP + H+ + Sedoheptulose 1,7-bisphosphate  (cytosol)
   Genes: BMR1_02g02830-t32_1-p1

4. Glucose-6-phosphate-1-dehydrogenase (g6p-A), EC 1.1.1.49
   Alpha-D-glucose 6 phosphate + NADP+ => 6-phospho-D-glucono-1,5-lactone + H+ + NADPH  (cytosol)
   Genes: BMR1_01G01495-t32_1-p1

5. Glucose 6-phosphate dehydrogenase, EC 1.1.1.49, 1.1.1.363
   D-Glucose 6-phosphate + NADP+ => 6-phospho-D-glucono-1,5-lactone + H+ + NADPH  (cytosol)
   Genes: BMR1_01G01495-t32_1-p1

6. Phosphogluconate dehydrogenase, EC 1.1.1.44, 1.1.1.351
   6-Phospho-D-gluconate + NADP+ => CO2 + NADPH + D-Ribulose 5-phosphate  (cytosol)
   Genes: BMR1_02g00455-t32_1-p1

7. Transketolase, EC 2.2.1.1
   D-Erythrose 4-phosphate + D-Xylulose 5-phosphate => D-Fructose 6-phosphate + Glyceraldehyde 3-phosphate  (cytosol)
   Genes: BMR1_03g00768-t32_1-p1

8. Beta-D-Glucose-6-phosphate NADP+ 1-oxoreductase, EC 1.1.1.49, 1.1.1.363
   Beta D glucose 6 phosphate + NADP+ => 6-phospho-D-glucono-1,5-lactone + H+ + NADPH  (cytosol)
   Genes: BMR1_01G01495-t32_1-p1

9. Phosphogluconate Dehydrogenase
   3 6-Phospho-D-gluconate + 3 NADP+ => 3 CO2 + 3 NADPH + 3 D-Ribulose 5-phosphate  (cytosol)

Genes: BmR1_04g05695-t32_1-p1, BMR1_03g00768-t32_1-p1, BMR1_01G01495-t32_1-p1, BMR1_02g00455-t32_1-p1, BMR1_02g02830-t32_1-p1

Subsystem: Pentose phosphate pathway